One subsystem of Path2Models BMID000000140702, a genome-scale metabolic model of Lactobacillus crispatus (strain ST1): 4 reactions and 4 genes.
The model assigns no subsystems; reactions are grouped by the KEGG pathway of their KEGG reaction, so a group may be only a fragment of its pathway. Arrows are two-way because the pipeline did not curate directions.

reaction | equation | compartment | EC | gene rule | PMID
butanoyl-CoA:acetyl-CoA C-butanoyltransferase | CoA + 3-oxohexanoyl-CoA ⇌ acetyl-CoA(4-) + butanoyl-CoA | intracellular | 2.3.1.155, 2.3.1.16, 2.3.1.9 | LCRIS_00630 | -
Acetyl-CoA:acetyl-CoA C-acetyltransferase | CoA + acetoacetyl-CoA(4-) ⇌ 2 acetyl-CoA(4-) | intracellular | 2.3.1.16, 2.3.1.9 | LCRIS_00630 | -
primary_alcohol:NAD+ oxidoreductase | H(+) + NADH(2-) + aldehyde ⇌ NAD(+) + a primary alcohol | intracellular | 1.1.1.1, 1.1.1.71 | LCRIS_00464 or MetaCyc_GIX1_259_MONOMER | -
Aldehyde:NAD+ oxidoreductase | H2O + aldehyde + NAD(+) ⇌ 2 H(+) + NADH(2-) + fatty acid anion | intracellular | 1.2.1.3, 1.2.1.5 | MetaCyc_GIX1_1733_MONOMER | -

Subsystem: Fatty acid degradation